Cardiolipin Biosynthesis CL(10:0/16:0/18:1(9Z)/24:0) (PW005264)

Organism: Saccharomyces cerevisiae S288C
Source: YMDB

Reactions of these enzymes among the pathway's metabolites:
1. PA(10:0/16:0) + Hydrogen Ion + Cytidine triphosphate => Pyrophosphate + CDP-DG(10:0/16:0); enzyme: Phosphatidate cytidylyltransferase (CDS1), Phosphatidate cytidylyltransferase, mitochondrial (TAM41)
2. CDP-DG(10:0/16:0) + Glycerol 3-phosphate => PGP(16:0/16:0) + Hydrogen Ion + Cytidine monophosphate; enzyme: CDP-diacylglycerol--glycerol-3-phosphate 3-phosphatidyltransferase (PGS1)
3. PGP(16:0/16:0) + water => phosphate + PG(16:0/16:0); enzyme: Phosphatidylglycerophosphatase GEP4, mitochondrial (GEP4)
4. PG(16:0/16:0) + CDP-DG(18:1(9Z)/24:0) => Cytidine monophosphate + Hydrogen Ion + CL(10:0/16:0/18:1(9Z)/24:0); enzyme: Cardiolipin synthase (CRD1)
5. CL(10:0/16:0/18:1(9Z)/24:0) => 1-MLCL(0:0/10:0/16:0/18:1(9Z)); enzyme: Cld1p (N1P9W4)
6. 2-MLCL(10:0/16:0/18:1(9Z)/0:0) => CL(10:0/16:0/18:1(9Z)/24:0); enzyme: Taz1p (N1NWI7)

Proteins:
Probable 1-acyl-sn-glycerol-3-phosphate acyltransferase (SLC1, YDL052C, P33333); Glycerol-3-phosphate O-acyltransferase 1 (GPT1, YBL011W, P32784); Glycerol-3-phosphate O-acyltransferase 2 (GPT2, YKR067W, P36148); Lysophospholipid acyltransferase (ALE1, YOR175C, Q08548); CDP-diacylglycerol--glycerol-3-phosphate 3-phosphatidyltransferase (PGS1, YCL004W, P25578); Phosphatidate cytidylyltransferase (CDS1, YBR029C, P38221); Cardiolipin synthase (CRD1, YDL142C, Q07560); Lipase 5 (TGL5, YOR081C, Q12043); Lipase 4 (TGL4, YKR089C, P36165); Phosphatidylglycerophosphatase GEP4, mitochondrial (GEP4, YHR100C, P38812); Taz1p (N1NWI7); Cld1p (N1P9W4); Mitochondrial distribution and morphology protein 35 (MDM35, YKL053C-A, O60200); Mitochondrial distribution and morphology protein 10 (MDM10, YAL010C, P18409); Maintenance of mitochondrial morphology protein 1 (MMM1, YLL006W, P41800); Mitochondrial distribution and morphology protein 34 (MDM34, YGL219C, P53083); Phosphatidate cytidylyltransferase, mitochondrial (TAM41, YGR046W, P53230); Protein UPS1, mitochondrial (UPS1, YLR193C, Q05776); Lysophosphatidic acid:oleoyl-CoA acyltransferase 1 (LOA1, YPR139C, Q06508); Mitochondrial distribution and morphology protein 12 (MDM12, YOL009C, Q92328)

Metabolites:
Coenzyme A; Glycerol 3-phosphate; Pyrophosphate; LPA(16:0/0:0); Cytidine triphosphate; Palmityl-CoA; Dihydroxyacetone phosphate; Cytidine monophosphate; NADPH; NADP; hexadec-2-enoyl-CoA; palmitoyl-CoA; hydron; water; phosphate; PA(16:0/16:1(9Z)); CL(10:0/16:0/18:1(9Z)/24:0); 1-MLCL(0:0/10:0/16:0/18:1(9Z)); 2-MLCL(10:0/16:0/18:1(9Z)/0:0); CDP-DG(10:0/16:0); CDP-DG(18:1(9Z)/24:0); PA(10:0/16:0); PGP(16:0/16:0); PG(16:0/16:0); Glycerone phosphate